Vitamin D metabolism in Homo sapiens
Subsystem of blankName (saracardoso/Metabolic_Models), a genome-scale metabolic model of Homo sapiens. It holds 28 reactions and 10 genes.

reaction | equation | compartment | EC | gene rule | PMID
MAR02117 | H+ + NADPH + O2 + vitamin D3 -> calcidiol + H2O + NADP+ | mitochondria | 1.14.13.- | CYP2E1 or CYP27A1 | 7937829 Closed in the default model.
MAR02138 | calcidiol + H+ + NADPH + O2 -> (24R)-24,25-dihydroxycalciol + H2O + NADP+ | mitochondria | 1.14.13.126 | CYP24A1 | 12466393, 12485911
MAR02140 | (24R)-24,25-dihydroxycalciol + H+ + NADH + O2 -> calcitetrol + H2O + NAD+ | mitochondria | 1.14.13.126 | CYP24A1 | - Closed in the default model.
MAR02143 | calcitetrol + H+ + NADPH + O2 -> 24-oxo-1alpha,25-dihydroxyvitamin D3 + 2 H2O + NADP+ | mitochondria | 1.14.13.- | COQ6 or CYP2E1 or CYP4V2 | -
MAR02145 | 24-oxo-1alpha,25-dihydroxyvitamin D3 + H+ + NADPH + O2 -> 24-oxo-1alpha,23,25-trihydroxyvitamin D3 + H2O + NADP+ | mitochondria | 1.14.13.- | COQ6 or CYP2E1 or CYP4V2 | 11012668
MAR08006 | (24R)-24,25-dihydroxycalciol + H+ + NADPH + O2 -> calcitetrol + H2O + NADP+ | mitochondria | - | - | - Closed in the default model.
RE1309M | (24R)-24,25-dihydroxycalciol + H+ + NADH + O2 -> 23S,25,26-trihydroxyvitamin D3 + H2O + NAD+ | mitochondria | 3.4.24.16 | CYP24A1 | 11012668
MAR02134 | 23S,25,26-trihydroxyvitamin D3 + O2 -> 25-hydroxyvitamin D3-26,23-lactol + H2O2 | mitochondria | 1.14.13.- | COQ6 or CYP2E1 or CYP4V2 | 11012668
MAR02136 | 25-hydroxyvitamin D3-26,23-lactol + O2 -> 25-hydroxyvitamin D3-26,23-lactone + H2O2 | mitochondria | 1.14.13.- | COQ6 or CYP2E1 or CYP4V2 | 11012668
MAR08008 | calcidiol + H+ + NADPH + O2 -> calcitriol + H2O + NADP+ | mitochondria | - | LRP2 and CUBN and CYP27B1 and GC | - Closed in the default model.
MAR02130 | 23s,25-dihydroxyvitamin D3 + H2O + NADP+ -> calcidiol + H+ + NADPH + O2 | mitochondria | 1.14.13.- | COQ6 or CYP2E1 or CYP4V2 | 11012668 Closed in the default model.
MAR02132 | 23s,25-dihydroxyvitamin D3 + H+ + NADH + O2 -> 23S,25,26-trihydroxyvitamin D3 + H2O + NAD+ | mitochondria | 1.14.13.- | COQ6 or CYP2E1 or CYP4V2 | 11012668 Closed in the default model.
MAR07996 | H+ + NADPH + O2 + vitamin D2 -> 25-hydroxyvitamin D2 + H2O + NADP+ | mitochondria | 1.14.13.15 | CYP27A1 | -
MAR07999 | 25-hydroxyvitamin D2 + H+ + NADPH + O2 -> 24R,25-dihyoxyvitamin D2 + H2O + NADP+ | mitochondria | 1.14.13.126 | CYP24A1 | - Closed in the default model.
MAR08004 | 25-hydroxyvitamin D2 + H+ + NADPH + O2 -> 1-alpha,25-dihydroxyvitamin D2 + H2O + NADP+ | mitochondria | - | LRP2 and CUBN and CYP27B1 and GC | -
MAR08011 | previtamin D3 -> provitamin D3 | cytosol | - | - | - Closed in the default model.
MAR02114 | provitamin D3 -> vitamin D3 | cytosol | - | - | -
MAR02115 | H+ + NADPH + O2 + vitamin D3 -> calcidiol + H2O + NADP+ | cytosol | 1.14.13.159 | CYP2R1 | 15465040, 7937829
MAR02118 | calcidiol + H+ + NADPH + O2 -> calcitriol + H2O + NADP+ | cytosol | 1.14.13.13 | LRP2 and CUBN and CYP27B1 and GC | 11856765, 12855575
MAR02129 | calcidiol + H+ + NADPH + O2 -> 23s,25-dihydroxyvitamin D3 + H2O + NADP+ | cytosol | 1.14.13.- | COQ6 or CYP2E1 or CYP4V2 | 11012668
MAR02131 | 23s,25-dihydroxyvitamin D3 + H+ + NADH + O2 -> 23S,25,26-trihydroxyvitamin D3 + H2O + NAD+ | cytosol | 1.14.13.- | COQ6 or CYP2E1 or CYP4V2 | 11012668
MAR02133 | 23S,25,26-trihydroxyvitamin D3 + O2 -> 25-hydroxyvitamin D3-26,23-lactol + H2O2 | cytosol | 1.14.13.- | COQ6 or CYP2E1 or CYP4V2 | 11012668
MAR02135 | 25-hydroxyvitamin D3-26,23-lactol + O2 -> 25-hydroxyvitamin D3-26,23-lactone + H2O2 | cytosol | 1.14.13.- | COQ6 or CYP2E1 or CYP4V2 | 11012668
MAR02137 | calcidiol + H+ + NADPH + O2 -> (24R)-24,25-dihydroxycalciol + H2O + NADP+ | cytosol | 1.14.13.126 | CYP24A1 | 12466393, 12485911
MAR02139 | (24R)-24,25-dihydroxycalciol + H+ + NADH + O2 -> calcitetrol + H2O + NAD+ | cytosol | 1.14.13.126 | CYP24A1 | -
MAR02142 | calcitetrol + H+ + NADPH + O2 -> 24-oxo-1alpha,25-dihydroxyvitamin D3 + 2 H2O + NADP+ | cytosol | 1.14.13.- | COQ6 or CYP2E1 or CYP4V2 | -
MAR02144 | 24-oxo-1alpha,25-dihydroxyvitamin D3 + H+ + NADPH + O2 -> 24-oxo-1alpha,23,25-trihydroxyvitamin D3 + H2O + NADP+ | cytosol | 1.14.13.- | COQ6 or CYP2E1 or CYP4V2 | 11012668
MAR08014 | previtamin D3 -> vitamin D3 | cytosol | - | - | - Closed in the default model.

Genes: CYP2R1, CYP2E1, CYP27A1, LRP2, CUBN, CYP27B1, GC, COQ6, CYP4V2, CYP24A1